Model Exported from COBRA Toolbox (arendma/COMMIT): Reactions with no subsystem
Organism: Chlamydomonas reinhardtii
10 reactions and 84 genes.

1. hydrogen-peroxide:hydrogen-peroxide oxidoreductase (CAT), EC 1.11.1.21, 1.11.1.6
   2 Hydrogen peroxide => 2 H2O + O2  (cytosol)

2. ATP synthase (ATPSh), EC 3.6.3.14
   ADP [chloroplast] + 4 H+ [thylakoid Lumen] + Phosphate [chloroplast] => ATP [chloroplast] + 3 H+ [chloroplast] + H2O [chloroplast]
   Genes: Cre11.g481450.t1.2 and Cre06.g259900.t1.2 and Cre11.g467569.t1.1 and atpB [ChreCp058] and atpA [ChreCp050] and atpE [ChreCp023] and atpH [ChreCp053] and atpI [ChreCp062] and atpF [ChreCp054] Closed in the default model.

3. succinate dehydrogenase (chloroplast) (SUCDHh), EC 1.3.5.1
   FAD + Succinate => FADH2 + Fumarate  (chloroplast)

4. cytochrome b6/f complex (CBFC)
   2 H+ [chloroplast] + 2 Plastocyanin(Cu2+) [thylakoid Lumen] + reduced plastoquinone [thylakoid Lumen] => 4 H+ [thylakoid Lumen] + 2 Plastocyanin(Cu+) [thylakoid Lumen] + oxidized plastoquinone [thylakoid Lumen]
   Genes: Cre12.g546150.t1.2 and Cre12.g558900.t1.2 and Cre16.g650100.t1.2 and Cre03.g182551.t1.2 and Cre11.g467689.t1.1 and petB [ChreCp008] and petD [ChreCp002] and petA [ChreCp001] and petG [ChreCp045] and petL [ChreCp068]

5. photosystem I (blue light-activated) (PSIblue)
   Oxidized ferredoxin + 2 H+ + 2 Plastocyanin(Cu+) + 2 photon (406 to 454 nm, indigo/blue) => Reduced ferredoxin + 2 Plastocyanin(Cu2+)  (thylakoid Lumen)
   Genes: Cre06.g283050.t1.2 and Cre12.g508750.t1.2 and Cre11.g467573.t1.1 and Cre10.g452050.t1.2 and Cre10.g425900.t1.2 and Cre06.g278213.t1.1 and Cre16.g687900.t1.2 and Cre06.g272650.t1.2 and Cre07.g344950.t1.2 and Cre03.g182551.t1.2 and Cre14.g626700.t1.2 and Cre07.g340200.t1.1 and Cre05.g238332.t1.1 and Cre10.g420350.t1.2 and Cre09.g412100.t1.2 and Cre12.g560950.t1.2 and Cre07.g330250.t1.2 and Cre03.g165100.t1.2 and Cre17.g724300.t1.2 and Cre12.g486300.t1.2 and Cre02.g082500.t1.1 and Cre07.g334550.t1.2 and Cre05.g233950.t1.2 and psaA [ChreCp019] and psaB [ChreCp048] and psaC [ChreCp067] and psaJ [ChreCp061]

6. Cyclic Electron Flow (CEF)
   Reduced ferredoxin [thylakoid Lumen] + 2 H+ [chloroplast] + 2 Plastocyanin(Cu2+) [thylakoid Lumen] => Oxidized ferredoxin [thylakoid Lumen] + 4 H+ [thylakoid Lumen] + 2 Plastocyanin(Cu+) [thylakoid Lumen]
   Genes: Cre14.g626700.t1.2 and Cre03.g182551.t1.2 and Cre05.g242400.t1.2 and Cre07.g340200.t1.1

7. photosystem I (red light-activated) (PSIred)
   Oxidized ferredoxin + 2 H+ + 2 Plastocyanin(Cu+) + 2 photon (662 to 691 nm, red) => Reduced ferredoxin + 2 Plastocyanin(Cu2+)  (thylakoid Lumen)
   Genes: Cre06.g283050.t1.2 and Cre12.g508750.t1.2 and Cre11.g467573.t1.1 and Cre10.g452050.t1.2 and Cre10.g425900.t1.2 and Cre06.g278213.t1.1 and Cre16.g687900.t1.2 and Cre06.g272650.t1.2 and Cre07.g344950.t1.2 and Cre03.g182551.t1.2 and Cre14.g626700.t1.2 and Cre07.g340200.t1.1 and Cre05.g238332.t1.1 and Cre10.g420350.t1.2 and Cre09.g412100.t1.2 and Cre12.g560950.t1.2 and Cre07.g330250.t1.2 and Cre03.g165100.t1.2 and Cre17.g724300.t1.2 and Cre12.g486300.t1.2 and Cre02.g082500.t1.1 and Cre07.g334550.t1.2 and Cre05.g233950.t1.2 and psaA [ChreCp019] and psaB [ChreCp048] and psaC [ChreCp067] and psaJ [ChreCp061]

8. ferredoxin---NADP+ reductase (FNORh)
   Reduced ferredoxin [thylakoid Lumen] + NADP+ [chloroplast] => Oxidized ferredoxin [thylakoid Lumen] + H+ [chloroplast] + NADPH [chloroplast]
   Genes: Cre11.g476750.t1.2 and Cre14.g626700.t1.2

9. photosystem II (blue light-activated) (PSIIblue)
   2 H2O + 4 photon (378 to 482 nm, violet/blue) + 2 oxidized plastoquinone => O2 (Dummy metabolite to resolve Type IV path) + 2 reduced plastoquinone  (thylakoid Lumen)
   Genes: Cre05.g243800.t1.2 and Cre17.g720250.t1.2 and Cre16.g673650.t1.1 and Cre12.g548400.t1.2 and Cre06.g283950.t1.2 and Cre10.g440450.t1.2 and Cre09.g396213.t1.1 and Cre12.g550850.t1.2 and Cre16.g678851.t1.1 and Cre12.g509050.t1.1 and Cre08.g362900.t1.1 and Cre09.g389578.t1.1 and Cre07.g328200.t1.2 and Cre07.g328250.t1.2 and Cre06.g280100.t1.2 and Cre03.g198850.t1.2 and Cre08.g372450.t1.2 and Cre06.g261000.t1.2 and Cre01.g016600.t1.2 and Cre01.g016750.t1.2 and Cre02.g082750.t1.2 and Cre10.g452100.t1.1 and Cre06.g273700.t1.2 and psbD [ChreCp064] and psbC [ChreCp066] and psbB [ChreCp032] and psbE [ChreCp040] and psbF [ChreCp043] and psbL [ChreCp044] and psbA [ChreCp021] and psbA [ChreCp057] and psbJ [ChreCp063] and psbK [ChreCp004] and psbM [ChreCp026] and psbH [ChreCp029] and psbI [ChreCp051] and psbT [ChreCp031] and psbZ [ChreCp027]

10. photosystem II (red light-activated) (PSIIred)
   2 H2O + 4 photon (659 to 684 nm, red) + 2 oxidized plastoquinone => O2 (Dummy metabolite to resolve Type IV path) + 2 reduced plastoquinone  (thylakoid Lumen)
   Genes: Cre05.g243800.t1.2 and Cre17.g720250.t1.2 and Cre16.g673650.t1.1 and Cre12.g548400.t1.2 and Cre06.g283950.t1.2 and Cre10.g440450.t1.2 and Cre09.g396213.t1.1 and Cre12.g550850.t1.2 and Cre16.g678851.t1.1 and Cre12.g509050.t1.1 and Cre08.g362900.t1.1 and Cre09.g389578.t1.1 and Cre07.g328200.t1.2 and Cre07.g328250.t1.2 and Cre06.g280100.t1.2 and Cre03.g198850.t1.2 and Cre08.g372450.t1.2 and Cre06.g261000.t1.2 and Cre01.g016600.t1.2 and Cre01.g016750.t1.2 and Cre02.g082750.t1.2 and Cre10.g452100.t1.1 and Cre06.g273700.t1.2 and psbD [ChreCp064] and psbC [ChreCp066] and psbB [ChreCp032] and psbE [ChreCp040] and psbF [ChreCp043] and psbL [ChreCp044] and psbA [ChreCp021] and psbA [ChreCp057] and psbJ [ChreCp063] and psbK [ChreCp004] and psbM [ChreCp026] and psbH [ChreCp029] and psbI [ChreCp051] and psbT [ChreCp031] and psbZ [ChreCp027]

Genes: Cre11.g481450.t1.2, Cre06.g259900.t1.2, Cre11.g467569.t1.1, atpB, atpA, atpE, atpH, atpI, atpF, Cre12.g546150.t1.2, Cre12.g558900.t1.2, Cre16.g650100.t1.2, Cre03.g182551.t1.2, Cre11.g467689.t1.1, petB, petD, petA, petG, petL, Cre14.g626700.t1.2, Cre05.g242400.t1.2, Cre07.g340200.t1.1, Cre11.g476750.t1.2, Cre06.g283050.t1.2, Cre12.g508750.t1.2, Cre11.g467573.t1.1, Cre10.g452050.t1.2, Cre10.g425900.t1.2, Cre06.g278213.t1.1, Cre16.g687900.t1.2, Cre06.g272650.t1.2, Cre07.g344950.t1.2, Cre05.g238332.t1.1, Cre10.g420350.t1.2, Cre09.g412100.t1.2, Cre12.g560950.t1.2, Cre07.g330250.t1.2, Cre03.g165100.t1.2, Cre17.g724300.t1.2, Cre12.g486300.t1.2, Cre02.g082500.t1.1, Cre07.g334550.t1.2, Cre05.g233950.t1.2, psaA, psaB, psaC, psaJ, Cre05.g243800.t1.2, Cre17.g720250.t1.2, Cre16.g673650.t1.1, Cre12.g548400.t1.2, Cre06.g283950.t1.2, Cre10.g440450.t1.2, Cre09.g396213.t1.1, Cre12.g550850.t1.2, Cre16.g678851.t1.1, Cre12.g509050.t1.1, Cre08.g362900.t1.1, Cre09.g389578.t1.1, Cre07.g328200.t1.2, Cre07.g328250.t1.2, Cre06.g280100.t1.2, Cre03.g198850.t1.2, Cre08.g372450.t1.2, Cre06.g261000.t1.2, Cre01.g016600.t1.2, Cre01.g016750.t1.2, Cre02.g082750.t1.2, Cre10.g452100.t1.1, Cre06.g273700.t1.2, psbD, psbC, psbB, psbE, psbF, psbL, psbA, psbJ, psbK, psbM, psbH, psbI, psbT, psbZ